Proline, 4-hydroxyproline uptake and utilization in Staphylococcus aureus subsp. aureus MSSA476
Subsystem of Staphylococcus_aureus_subsp._aureus_MSSA476_SEED_model (yw595/SEED), a genome-scale metabolic model of Staphylococcus aureus subsp. aureus MSSA476. It holds 3 reactions and 2 genes.

1. L-Glutamate 5-semialdehyde:NAD+ oxidoreductase (rxn00183), EC 1.5.1.12
   H2O + NAD + L-Glutamate5-semialdehyde ⇌ NADH + L-Glutamate + 2 H+  (cytosol)
   Genes: peg.2420

2. Proline dehydrogenase (rxn09188), EC 1.5.99.8
   FAD + L-Proline ⇌ FADH2 + 1-Pyrroline-5-carboxylate  (cytosol)
   Genes: peg.1677

3. trans-4-Hydroxy-L-proline:NAD+ oxidoreductase (rxn02359), EC 1.5.1.12
   FAD + trans-4-Hydroxy-L-proline ⇌ FADH2 + 3-Hydroxy-L-1-pyrroline-5-carboxylate  (cytosol)
   Genes: peg.1677

Genes: peg.2420, peg.1677